Lactobacillus florum DSM 22689 = JCM 16035 (Tjmoutinho/Lactobacillus): Glycolysis / Gluconeogenesis
Organism: Fructilactobacillus florum DSM 22689 = JCM 16035
17 reactions and 24 genes.
The model file names no subsystems; reactions are grouped by the subsystem or pathway that their identifiers have in BiGG, VMH, KEGG or MetaCyc, so a group may be only a fragment of its pathway.

reaction | equation | compartment | EC | gene rule | PMID
ITP:oxaloacetate carboxy-lyase (adding ITP; phosphoenolpyruvate-forming) | Oxaloacetate + ITP ⇌ CO2 + Phosphoenolpyruvate + IDP | cytosol | 4.1.1.32 | 1423745_._3_._peg_._110 or 1423745_._3_._peg_._111 or 1423745_._3_._peg_._112 | -
ATP:pyruvate 2-O-phosphotransferase | ATP + Pyruvate ⇌ ADP + Phosphoenolpyruvate + H+ | cytosol | 2.7.1.40 | 1423745_._3_._peg_._303 | -
2-phospho-D-glycerate hydro-lyase (phosphoenolpyruvate-forming) | 2-Phospho-D-glycerate ⇌ H2O + Phosphoenolpyruvate | cytosol | 4.2.1.11 | 1423745_._3_._peg_._501 or 1423745_._3_._peg_._502 | -
D-Glyceraldehyde-3-phosphate:NAD+ oxidoreductase(phosphorylating) | NAD + Phosphate + Glyceraldehyde3-phosphate ⇌ NADH + H+ + 1,3-Bisphospho-D-glycerate | cytosol | 1.2.1.12, 1.2.1.59 | 1423745_._3_._peg_._497 | -
ATP:3-phospho-D-glycerate 1-phosphotransferase | ATP + 3-Phosphoglycerate ⇌ ADP + 1,3-Bisphospho-D-glycerate | cytosol | 2.7.2.3 | 1423745_._3_._peg_._498 | -
GTP:oxaloacetate carboxy-lyase (adding GTP;phosphoenolpyruvate-forming) | Oxaloacetate + GTP → CO2 + GDP + Phosphoenolpyruvate | cytosol | 4.1.1.32 | 1423745_._3_._peg_._110 or 1423745_._3_._peg_._111 or 1423745_._3_._peg_._112 | -
(S)-Lactate:NAD+ oxidoreductase | NAD + L-Lactate ⇌ NADH + Pyruvate + H+ | cytosol | 1.1.1.27 | (1423745_._3_._peg_._417 or 1423745_._3_._peg_._837) or (1423745_._3_._peg_._417 or 1423745_._3_._peg_._837) | -
pyruvate:thiamin diphosphate acetaldehydetransferase (decarboxylating) | Pyruvate + TPP + H+ → CO2 + 2-Hydroxyethyl-ThPP | cytosol | 1.2.4.1, 2.2.1.6, 4.1.1.1 | 1423745_._3_._peg_._1232 or 1423745_._3_._peg_._1232 | -
rxn00544 | TPP + Acetaldehyde ⇌ 2-Hydroxyethyl-ThPP | cytosol | 4.1.1.1 | 1423745_._3_._peg_._1232 or 1423745_._3_._peg_._1232 | -
D-glyceraldehyde-3-phosphate aldose-ketose-isomerase | Glyceraldehyde3-phosphate ⇌ Glycerone-phosphate | cytosol | 5.3.1.1 | 1423745_._3_._peg_._500 | -
ATP:beta-D-glucose 6-phosphotransferase | ATP + beta-D-Glucose ⇌ ADP + H+ + beta-D-Glucose 6-phosphate | cytosol | 2.7.1.1, 2.7.1.2 | 1423745_._3_._peg_._84 | -
beta-D-Glucose 6-phosphate ketol-isomerase | beta-D-Glucose 6-phosphate ⇌ D-fructose-6-phosphate | cytosol | 5.3.1.9 | 1423745_._3_._peg_._543 or 1423745_._3_._peg_._544 | -
alpha-D-Glucose 6-phosphate ketol-isomerase | D-glucose-6-phosphate ⇌ beta-D-Glucose 6-phosphate | cytosol | 5.1.3.15, 5.3.1.9 | 1423745_._3_._peg_._543 or 1423745_._3_._peg_._544 | -
D-Glucose-1-phosphate:D-glucose-1-phosphate 6-phosphotransferase | 2 H+ + 2 Glucose-1-phosphate ⇌ D-Glucose + alpha-D-glucose-1,6-biphosphate | cytosol | 2.7.1.41 | 1423745_._3_._peg_._1429 | -
2-Phospho-D-glycerate 2,3-phosphomutase | 2-Phospho-D-glycerate ⇌ 3-Phosphoglycerate | cytosol | 5.4.2.1, 5.4.2.11, 5.4.2.12 | 1423745_._3_._peg_._1668 or 1423745_._3_._peg_._390 | -
Ethanol:NAD+ oxidoreductase | NAD + Ethanol ⇌ NADH + H+ + Acetaldehyde | cytosol | 1.1.1.1, 1.1.1.71 | (1423745_._3_._peg_._257 or 1423745_._3_._peg_._765 or 1423745_._3_._peg_._766 or 1423745_._3_._peg_._767 or 1423745_._3_._peg_._768) or (1423745_._3_._peg_._257 or 1423745_._3_._peg_._765 or 1423745_._3_._peg_._766 or 1423745_._3_._peg_._767 or 1423745_._3_._peg_._768) | -
alpha-D-Glucose 1-phosphate 1,6-phosphomutase | Glucose-1-phosphate ⇌ D-glucose-6-phosphate | cytosol | 5.4.2.2, 5.4.2.5 | 1423745_._3_._peg_._1021 | -

Genes: 1423745_._3_._peg_._110, 1423745_._3_._peg_._111, 1423745_._3_._peg_._112, 1423745_._3_._peg_._1232, 1423745_._3_._peg_._303, 1423745_._3_._peg_._497, 1423745_._3_._peg_._543, 1423745_._3_._peg_._544, 1423745_._3_._peg_._417, 1423745_._3_._peg_._837, 1423745_._3_._peg_._500, 1423745_._3_._peg_._84, 1423745_._3_._peg_._1429, 1423745_._3_._peg_._498, 1423745_._3_._peg_._1668, 1423745_._3_._peg_._390, 1423745_._3_._peg_._257, 1423745_._3_._peg_._765, 1423745_._3_._peg_._766, 1423745_._3_._peg_._767, 1423745_._3_._peg_._768, 1423745_._3_._peg_._501, 1423745_._3_._peg_._502, 1423745_._3_._peg_._1021